One subsystem of EMBL GEMs Bacteroides caccae ATCC 43185, a genome-scale metabolic model of Bacteroides caccae ATCC 43185: 24 reactions and 15 genes.
The model file names no subsystems; reactions are grouped by the subsystem or pathway that their identifiers have in BiGG, VMH, KEGG or MetaCyc, so a group may be only a fragment of its pathway.

reaction | equation | compartment | EC | gene rule | PMID
3-deoxy -D-manno-octulosonic -acid 8-phosphate synthase | D-Arabinose 5-phosphate + H2O + Phosphoenolpyruvate -> 3-Deoxy-D-manno-octulosonate 8-phosphate + Phosphate | cytosol | 2.5.1.55 | WP_005677429.1 | -
3-deoxy-manno-octulosonate-8-phosphatase | H2O + 3-Deoxy-D-manno-octulosonate 8-phosphate -> 3-Deoxy-D-manno-2-octulosonate + Phosphate | cytosol | 3.1.3.45 | WP_005678414.1 | -
3-deoxy-manno-octulosonate cytidylyltransferase | CTP + 3-Deoxy-D-manno-2-octulosonate -> CMP-3-deoxy-D-manno-octulosonate + Diphosphate | cytosol | 2.7.7.38 | WP_005675958.1 | -
3-deoxy-D-manno-octulosonic acid transferase | CMP-3-deoxy-D-manno-octulosonate + 2,3,2'3'-Tetrakis(beta-hydroxymyristoyl)-D-glucosaminyl-1,6-beta-D-glucosamine 1,4'-bisphosphate -> CMP + H+ + KDO-lipid IV(A) | cytosol | 2.4.99.12 | WP_005675402.1 | -
3-deoxy-D-manno-octulosonic acid transferase | CMP-3-deoxy-D-manno-octulosonate + KDO-lipid IV(A) -> CMP + H+ + KDO(2)-lipid IV(A) | cytosol | 2.4.99.13 | WP_005675402.1 | -
Endotoxin Synthesis (lauroyl transferase) | Dodecanoyl-ACP (n-C12:0ACP) + KDO(2)-lipid IV(A) -> Acyl carrier protein + KDO(2)-lipid IV(A) with laurate | cytosol | 2.3.1.241 | - | -
UDP-N-acetylglucosamine acyltransferase | (R)-3-Hydroxytetradecanoyl-[acyl-carrier protein] + UDP-N-acetyl-D-glucosamine <-> Acyl carrier protein + UDP-3-O-(3-hydroxytetradecanoyl)-N-acetylglucosamine | cytosol | 2.3.1.129 | WP_005677292.1 or (WP_002558672.1 and WP_005677292.1) | -
UDP-3-O-acetylglucosamine deacetylase | H2O + UDP-3-O-(3-hydroxytetradecanoyl)-N-acetylglucosamine -> Acetate + UDP-3-O-(3-hydroxytetradecanoyl)-D-glucosamine | cytosol | 3.5.1.108 | WP_005677293.1 | -
UDP-3-O-(3-hydroxymyristoyl)glucosamine acyltransferase | (R)-3-Hydroxytetradecanoyl-[acyl-carrier protein] + UDP-3-O-(3-hydroxytetradecanoyl)-D-glucosamine -> Acyl carrier protein + H+ + UDP-2,3-bis(3-hydroxytetradecanoyl)glucosamine | cytosol | 2.3.1.191 | WP_005677295.1 | -
Lipid A disaccaride synthase | 2,3-Bis(3-hydroxytetradecanoyl)-beta-D-glucosaminyl 1-phosphate + UDP-2,3-bis(3-hydroxytetradecanoyl)glucosamine -> H+ + Lipid A Disaccharide + UDP | cytosol | 2.4.1.182 | WP_005677166.1 | -
Tetraacyldisaccharide 4'kinase | ATP + Lipid A Disaccharide -> ADP + H+ + 2,3,2'3'-Tetrakis(beta-hydroxymyristoyl)-D-glucosaminyl-1,6-beta-D-glucosamine 1,4'-bisphosphate | cytosol | 2.7.1.130 | WP_005679565.1 | -
UDP-sugar hydrolase | H2O + UDP-2,3-bis(3-hydroxytetradecanoyl)glucosamine -> 2 H+ + 2,3-Bis(3-hydroxytetradecanoyl)-beta-D-glucosaminyl 1-phosphate + UMP | cytosol | 3.6.1.54 | WP_005678980.1 | -
Endotoxin Synthesis (myristoyl transferase) | KDO(2)-lipid IV(A) with laurate + Myristoyl-ACP (n-C14:0ACP) -> Acyl carrier protein + KDO(2)-lipid (A) | cytosol | 2.3.1.243 | - | -
Lipid A transport via ABC system (periplasm) | ATP [cytosol] + H2O [cytosol] + KDO(2)-lipid (A) [cytosol] -> ADP [cytosol] + H+ [cytosol] + Phosphate [cytosol] + KDO(2)-lipid (A) [periplasm] | several | - | WP_005677029.1 or WP_032855050.1 | -
Phosphoethanolamine transferase (c-C16:1) | KDO(2)-lipid (A) + Phosphatidylethanolamine (dihexadec-9enoyl, n-C16:1) -> 1,2-Diacyl-sn-glycerol (dihexadec-9-enoyl, n-C16:1) + Phosphoethanolamine KDO(2)-lipid (A) | periplasm | - | WP_005678319.1 | -
Phosphoethanolamine lipid A transport via vector (periplasm to extracellular) | Phosphoethanolamine KDO(2)-lipid (A) [periplasm] -> Phosphoethanolamine KDO(2)-lipid (A) [extracellular space] | several | - | - | -
Endotoxin Synthesis (palmitoleoyl ACP) | Cis-hexadec-9-enoyl-[acyl-carrier protein] (n-C16:1) + KDO(2)-lipid IV(A) -> Acyl carrier protein + KDO(2)-lipid IV(A) with palmitoleoyl | cytosol | - | WP_005678729.1 | -
Endotoxin Synthesis (myristoyl transferase) | KDO(2)-lipid IV(A) with palmitoleoyl + Myristoyl-ACP (n-C14:0ACP) -> Acyl carrier protein + Cold adapted KDO(2)-lipid (A) | cytosol | - | - | -
Lipid (cold) A transport via ABC system (periplasm) | ATP [cytosol] + H2O [cytosol] + Cold adapted KDO(2)-lipid (A) [cytosol] -> ADP [cytosol] + H+ [cytosol] + Phosphate [cytosol] + Cold adapted KDO(2)-lipid (A) [periplasm] | several | - | WP_032855050.1 | -
Cold lipid A transport via vector (periplasm to extracellular) | Cold adapted KDO(2)-lipid (A) [periplasm] -> Cold adapted KDO(2)-lipid (A) [extracellular space] | several | - | - | -
Galactosyltransferase LPS O antigen biosynthesis | Undecaprenyl phosphate + UDPgalactose -> UMP + Undecaprenyl-diphosphate-galactose | cytosol | - | - | -
Rhamnosyl transferase LPS O antigen biosynthesis | DTDP-L-rhamnose + Undecaprenyl-diphosphate-galactose -> DTDP + H+ + Undecaprenyl-diphosphate-galactose-rhamnose | cytosol | - | - | -
Mannosyl transferase LPS O antigen biosynthesis | GDP-D-mannose + Undecaprenyl-diphosphate-galactose-rhamnose -> GDP + H+ + Undecaprenyl-diphosphate-galactose-rhamnose-mannose | cytosol | - | - | -
Abequosyl transferase LPS O antigen biosynthesis | Undecaprenyl-diphosphate-galactose-rhamnose-mannose + CDP-abequose -> CDP + H+ + Undecaprenyl diphosphate galactose-rhamnose-mannose-abequose | cytosol | - | - | -

Genes: WP_005678729.1, WP_005675958.1, WP_005678414.1, WP_005677429.1, WP_005677029.1, WP_032855050.1, WP_005677166.1, WP_005675402.1, WP_005678319.1, WP_005679565.1, WP_005677295.1, WP_005677292.1, WP_002558672.1, WP_005677293.1, WP_005678980.1

Subsystem: Lipopolysaccharide Biosynthesis / Recycling